A KEGG organism pathway
Organism: Jeotgalibaca sp. MA1X17-3 (Prokaryotes > Bacteria > Bacilli > Jeotgalibaca)
Projected from a reference pathway through KEGG orthologs, so not all of it need apply to this organism.

Reactions
* Chloroacetic acid => Glycolate. Chloroacetic acid + H2O <=> Glycolate + Hydrochloric acid (R05287, EC 3.8.1.2). Catalysed by 2-haloacid dehalogenase: LZ578_00085.
* trans-3-Chloro-2-propene-1-ol => trans-3-Chloroallyl aldehyde. trans-3-Chloro-2-propene-1-ol + NAD+ <=> trans-3-Chloroallyl aldehyde + NADH + H+ (R05233, EC 1.1.1.1). Catalysed by S-(hydroxymethyl)glutathione dehydrogenase / alcohol dehydrogenase: LZ578_00040; acetaldehyde dehydrogenase / alcohol dehydrogenase: adhE (LZ578_07760).
* cis-3-Chloro-2-propene-1-ol => cis-3-Chloroallyl aldehyde. cis-3-Chloro-2-propene-1-ol + NAD+ <=> cis-3-Chloroallyl aldehyde + NADH + H+ (R05234, EC 1.1.1.1). Catalysed by S-(hydroxymethyl)glutathione dehydrogenase / alcohol dehydrogenase: LZ578_00040; acetaldehyde dehydrogenase / alcohol dehydrogenase: adhE.

The pathway described above: Chloroalkane and chloroalkene degradation - Jeotgalibaca sp. MA1X17-3
KEGG pathway jem00625
Class: Metabolism > Xenobiotics biodegradation and metabolism
